Phenylalanine, tyrosine and tryptophan biosynthesis in Methylomonas koyamae
Subsystem of mko_add_c0_from_modelseed (xinlia/BuildGEM), a genome-scale metabolic model of Methylomonas koyamae. It holds 18 reactions.
The model file names no subsystems; reactions are grouped by the subsystem or pathway that their identifiers have in BiGG, VMH, KEGG or MetaCyc, so a group may be only a fragment of its pathway.

1. Phosphoenolpyruvate:D-erythrose-4-phosphate C-(1-carboxyvinyl)transferase (phosphate hydrolysing, 2-carboxy-2-oxoethyl-forming) (rxn01332_c0), EC 2.5.1.54, 4.1.2.15
   H2O + Phosphoenolpyruvate + D-Erythrose4-phosphate => DAHP + Phosphate  (cytosol)

2. 2-Dehydro-3-deoxy-D-arabino-heptonate 7-phosphate phosphate-lyase (cyclyzing) (rxn02212_c0), EC 4.2.3.4
   DAHP => Phosphate + 5-Dehydroquinate  (cytosol)

3. 3-Dehydroquinate hydro-lyase (rxn02213_c0), EC 4.2.1.10
   5-Dehydroquinate <=> H2O + 3-Dehydroshikimate  (cytosol)

4. Shikimate:NADP+ 3-oxidoreductase (rxn01740_c0), EC 1.1.1.25, 1.1.1.282
   NADP + Shikimate <=> 3-Dehydroshikimate + NADPH + H+  (cytosol)

5. N-(5-Phospho-beta-D-ribosyl)anthranilate ketol-isomerase (rxn02508_c0), EC 5.3.1.24
   N-5-phosphoribosyl-anthranilate <=> 1-(2-carboxyphenylamino)-1-deoxyribulose 5-phosphate  (cytosol)

6. 1-(2-Carboxyphenylamino)-1-deoxy-D-ribulose-5-phosphate carboxy-lyase(cyclizing) (rxn02507_c0), EC 4.1.1.48
   1-(2-carboxyphenylamino)-1-deoxyribulose 5-phosphate + H+ <=> H2O + CO2 + Indoleglycerol phosphate  (cytosol)

7. (1S,2R)-1-C-(indol-3-yl)glycerol 3-phosphate D-glyceraldehyde-3-phosphate-lyase (rxn01682_c0), EC 4.1.2.8, 4.2.1.20
   Indoleglycerol phosphate <=> indol + Glyceraldehyde3-phosphate  (cytosol)

8. L-serine hydro-lyase (adding indole; L-tryptophan-forming) (rxn00474_c0), EC 4.2.1.122, 4.2.1.20
   L-Serine + indol => H2O + L-Tryptophan  (cytosol)

9. N-(5-Phospho-D-ribosyl)anthranilate:pyrophosphate phosphoribosyl-transferase (rxn00791_c0), EC 2.4.2.18
   PPi + H+ + N-5-phosphoribosyl-anthranilate <=> Anthranilate + PRPP  (cytosol)

10. L-arogenate hydro-lyase (decarboxylating; L-phenylalanine-forming) (rxn00490_c0), EC 4.2.1.51, 4.2.1.91
   Pretyrosine + H+ => H2O + CO2 + L-Phenylalanine  (cytosol)

11. ATP:shikimate 3-phosphotransferase (rxn01739_c0), EC 2.7.1.71
   Shikimate + ATP => ADP + H+ + 3-phosphoshikimate  (cytosol)

12. Phosphoenolpyruvate:3-phosphoshikimate 5-O-(1-carboxyvinyl)-transferase (rxn02476_c0), EC 2.5.1.19
   3-phosphoshikimate + Phosphoenolpyruvate <=> Phosphate + 5-O--1-Carboxyvinyl-3-phosphoshikimate  (cytosol)

13. 5-O-(1-Carboxyvinyl)-3-phosphoshikimate phosphate-lyase (chorismate-forming) (rxn01255_c0), EC 4.2.3.5
   5-O--1-Carboxyvinyl-3-phosphoshikimate => Phosphate + Chorismate  (cytosol)

14. chorismate pyruvate-lyase (amino-accepting; anthranilate-forming) (rxn00726_c0), EC 4.1.3.27
   NH3 + Chorismate => H2O + Pyruvate + H+ + Anthranilate  (cytosol)

15. Chorismate pyruvatemutase (rxn01256_c0), EC 5.4.99.5
   Chorismate <=> Prephenate  (cytosol)

16. prephenate hydro-lyase (decarboxylating; phenylpyruvate-forming) (rxn01000_c0), EC 4.2.1.51, 4.2.1.91
   H+ + Prephenate <=> H2O + CO2 + Phenylpyruvate  (cytosol)

17. Prephenate:NAD+ oxidoreductase(decarboxylating) (rxn01268_c0), EC 1.3.1.12
   NAD + Prephenate <=> NADH + CO2 + p-hydroxyphenylpyruvate  (cytosol)

18. Chorismate pyruvate-lyase (amino-accepting) (rxn00727_c0), EC 4.1.3.27
   L-Glutamine + Chorismate => Pyruvate + L-Glutamate + H+ + Anthranilate  (cytosol)